De Novo Triacylglycerol Biosynthesis TG(15:0/18:1(11Z)/22:5(4Z,7Z,10Z,13Z,16Z)) (SMP0064864, PW065874)

Organism: Mus musculus
Category: Metabolite Pathway / Metabolic
Propagated by homology from SMP0017172

Summary:
A triglyceride (TG, triacylglycerol, TAG, or triacylglyceride) is an ester derived from glycerol and three fatty acids. Triglycerides are the main constituents of body fat in humans and other animals, as well as vegetable fat. They are also present in the blood to enable the bidirectional transference of adipose fat and blood glucose from the liver, and are a major component of human skin oils (Wikipedia). De novo biosynthesis of triglycerides is also known as the phosphatidic acid pathway, and it is mainly associated with the liver and adipose tissue. All membrane-localized enzymes are coloured dark green in the image. First, dihydroxyacetone phosphate (or glycerone phosphate) from glycolysis is used by the cytosolic enzyme glycerol-3-phosphate dehydrogenase [NAD(+)] to synthesize sn-glycerol 3-phosphate. Second, the mitochondrial outer membrane enzyme glycerol-3-phosphate acyltransferase esterifies an acyl-group to the sn-1 position of sn-glycerol 3-phosphate to form 1-acyl-sn-glycerol 3-phosphate (lysophosphatidic acid or LPA). The next three steps are localized to the endoplasmic reticulum membrane. The enzyme 1-acyl-sn-glycerol-3-phosphate acyltransferase converts LPA into phosphatidic acid (1,2-diacyl-sn-glycerol 3-phosphate) by esterifying an acyl-group to the sn-2 position of the glycerol backbone. Next, magnesium-dependent phosphatidate phosphatase catalyzes the conversion of phosphatidic acid into diacylglycerol. Last, the enzyme diacylglycerol O-acyltransferase synthesizes triacylglycerol from diacylglycerol and a fatty acyl-CoA.

Proteins:
Diacylglycerol O-acyltransferase 1 (Dgat1, Q9Z2A7); Glycerol-3-phosphate acyltransferase 1, mitochondrial (Gpam, Q61586); Phosphatidate phosphatase LPIN1 (Lpin1, Q91ZP3); 1-acyl-sn-glycerol-3-phosphate acyltransferase beta (Agpat2, Q8K3K7); Glycerol-3-phosphate dehydrogenase [NAD(+)], cytoplasmic (Gpd1, P13707)

Metabolites:
Coenzyme A; DG(15:0/18:1(11Z)/0:0); Dihydroxyacetone phosphate; Glycerol 3-phosphate; Hydrogen Ion; LPA(15:0/0:0); NAD; NADH; Osbondoyl-CoA; PA(15:0/18:1(11Z)); Pentadecanoyl-CoA; Phosphate; TG(15:0/18:1(11Z)/22:5(4Z,7Z,10Z,13Z,16Z)); Water; cis-Vaccenoyl-CoA

Reactions:
1. NADH + Dihydroxyacetone phosphate + Hydrogen Ion => NAD + Glycerol 3-phosphate; enzyme: Glycerol-3-phosphate dehydrogenase [NAD(+)], cytoplasmic (Gpd1)
2. Pentadecanoyl-CoA + Glycerol 3-phosphate => Coenzyme A + LPA(15:0/0:0); enzyme: Glycerol-3-phosphate acyltransferase 1, mitochondrial (Gpam)
3. Transport: LPA(15:0/0:0) [Mitochondrial Outer Membrane] => LPA(15:0/0:0) [Endoplasmic Reticulum Membrane]
4. LPA(15:0/0:0) + cis-Vaccenoyl-CoA => Coenzyme A + PA(15:0/18:1(11Z)); enzyme: 1-acyl-sn-glycerol-3-phosphate acyltransferase beta (Agpat2)
5. Water + PA(15:0/18:1(11Z)) => DG(15:0/18:1(11Z)/0:0) + Phosphate; enzyme: Phosphatidate phosphatase LPIN1 (Lpin1)
6. DG(15:0/18:1(11Z)/0:0) + Osbondoyl-CoA => Coenzyme A + TG(15:0/18:1(11Z)/22:5(4Z,7Z,10Z,13Z,16Z)); enzyme: Diacylglycerol O-acyltransferase 1 (Dgat1)

Linked pathways:
Glycolysis via Dihydroxyacetone phosphate

References:
PMID 8944226, PMID 3027100, PMID 3755721, PMID 3015943, PMID 11792863, PMID 11138012, PMID 16141072